Reactions with no subsystem in Pseudomonas aeruginosa PAO1 (part 3 of 3)
Subsystem of Model Exported from COBRA Toolbox (FioSysBio/findtargetsweb_old), a genome-scale metabolic model of Pseudomonas aeruginosa PAO1. It holds 755 reactions and 484 genes.

- 3-oxododecanoyl-acp + H+ + Nicotinamide adenine dinucleotide phosphate - reduced -> R 3 Hydroxydodecanoyl acyl carrier protein C12H23O2X + Nicotinamide adenine dinucleotide phosphate in the cytoplasm. HDDR5_764, encoded by PA4148.
- 3-oxododecanoyl-acp + H+ + Nicotinamide adenine dinucleotide phosphate - reduced -> R 3 Hydroxydodecanoyl acyl carrier protein C12H23O2X + Nicotinamide adenine dinucleotide phosphate in the cytoplasm. HDDR5_765, encoded by PA4162.
- 3-oxododecanoyl-acp + H+ + Nicotinamide adenine dinucleotide phosphate - reduced -> R 3 Hydroxydodecanoyl acyl carrier protein C12H23O2X + Nicotinamide adenine dinucleotide phosphate in the cytoplasm. HDDR5_766, encoded by PA4786.
- 3-oxododecanoyl-acp + H+ + Nicotinamide adenine dinucleotide phosphate - reduced -> R 3 Hydroxydodecanoyl acyl carrier protein C12H23O2X + Nicotinamide adenine dinucleotide phosphate in the cytoplasm. HDDR5_767, encoded by PA5524.
- 3R 3 Hydroxydecanoyl acyl carrier protein C10H19O2X -> Trans Dec 2 enoyl acyl carrier protein C10H17OX + H2O in the cytoplasm. HDEHL4_769, encoded by fabZ [PA3645].
- 3R 3 Hydroxydecanoyl acyl carrier protein C10H19O2X + Nicotinamide adenine dinucleotide phosphate -> 3 Oxodecanoyl acyl carrier protein C10H17O2X + H+ + Nicotinamide adenine dinucleotide phosphate - reduced in the cytoplasm. HDER4r_b, encoded by fabA [PA1610].
- 3 Oxodecanoyl acyl carrier protein C10H17O2X + H+ + Nicotinamide adenine dinucleotide phosphate - reduced -> 3R 3 Hydroxydecanoyl acyl carrier protein C10H19O2X + Nicotinamide adenine dinucleotide phosphate in the cytoplasm. HDER4_771, encoded by fabG [PA2967].
- 3R 3 Hydroxydecanoyl acyl carrier protein C10H19O2X + UDP-N-acetyl-D-glucosamine -> ACP + PA_u3aga in the cytoplasm. PA_UACAT, encoded by lpxA [PA3644].
- PA_u3aga + H2O -> PA_u3hga + Acetate in the cytoplasm. PA_UHGADA, encoded by lpxC [PA4406].
- 3R 3 Hydroxydecanoyl acyl carrier protein C10H19O2X + Coenzyme A -> 3hdccoa + ACP in the cytoplasm. RHLA, encoded by rhlA [PA3479].
- 2 3hdccoa -> 2bhdccoa + Coenzyme A in the cytoplasm. PHAC_1214, encoded by phaC1 [PA5056].
- 2bhdccoa + H2O -> 3h3h + Coenzyme A in the cytoplasm. 3H3H, no gene assigned.
- 3h3h + dtdpddm + H+ -> DTDP C10H13N2O11P2 + lrhh in the cytoplasm. RHLB, encoded by rhlB [PA3478].
- dtdpddm + H+ + lrhh -> DTDP C10H13N2O11P2 + llrhh in the cytoplasm. RHLC, encoded by rhlC [PA1130].
- 2 3hdccoa -> 2bhdccoa + Coenzyme A in the cytoplasm. PHAC_1215, encoded by phaC2 [PA5058].
- 3 Oxodecanoyl acyl carrier protein C10H17O2X + H+ + Nicotinamide adenine dinucleotide phosphate - reduced -> 3R 3 Hydroxydecanoyl acyl carrier protein C10H19O2X + Nicotinamide adenine dinucleotide phosphate in the cytoplasm. HDER4_772, encoded by PA3106.
- 3 Oxodecanoyl acyl carrier protein C10H17O2X + H+ + Nicotinamide adenine dinucleotide phosphate - reduced -> 3R 3 Hydroxydecanoyl acyl carrier protein C10H19O2X + Nicotinamide adenine dinucleotide phosphate in the cytoplasm. HDER4_773, encoded by rhlG [PA3387].
- 3 Oxodecanoyl acyl carrier protein C10H17O2X + H+ + Nicotinamide adenine dinucleotide phosphate - reduced -> 3R 3 Hydroxydecanoyl acyl carrier protein C10H19O2X + Nicotinamide adenine dinucleotide phosphate in the cytoplasm. HDER4_774, encoded by PA4148.
- 3 Oxodecanoyl acyl carrier protein C10H17O2X + H+ + Nicotinamide adenine dinucleotide phosphate - reduced -> 3R 3 Hydroxydecanoyl acyl carrier protein C10H19O2X + Nicotinamide adenine dinucleotide phosphate in the cytoplasm. HDER4_775, encoded by PA4162.
- 3 Oxodecanoyl acyl carrier protein C10H17O2X + H+ + Nicotinamide adenine dinucleotide phosphate - reduced -> 3R 3 Hydroxydecanoyl acyl carrier protein C10H19O2X + Nicotinamide adenine dinucleotide phosphate in the cytoplasm. HDER4_776, encoded by PA4786.
- 3 Oxodecanoyl acyl carrier protein C10H17O2X + H+ + Nicotinamide adenine dinucleotide phosphate - reduced -> 3R 3 Hydroxydecanoyl acyl carrier protein C10H19O2X + Nicotinamide adenine dinucleotide phosphate in the cytoplasm. HDER4_777, encoded by PA5524.
- 3 Oxodecanoyl acyl carrier protein C10H17O2X + H+ + Nicotinamide adenine dinucleotide phosphate - reduced -> 3R 3 Hydroxydecanoyl acyl carrier protein C10H19O2X + Nicotinamide adenine dinucleotide phosphate in the cytoplasm. HDER4r_f, encoded by fabA [PA1610].
- R-3-Hydroxyoctanoyl-acyl-carrier protein -> Trans Oct 2 enoyl acp C8H13OX + H2O in the cytoplasm. HOCHL3_828, encoded by fabZ [PA3645].
- 3-oxooctanoyl-acp + H+ + Nicotinamide adenine dinucleotide phosphate - reduced -> R-3-Hydroxyoctanoyl-acyl-carrier protein + Nicotinamide adenine dinucleotide phosphate in the cytoplasm. HOCR3_830, encoded by fabG [PA2967].
- 3-oxooctanoyl-acp + H+ + Nicotinamide adenine dinucleotide phosphate - reduced -> R-3-Hydroxyoctanoyl-acyl-carrier protein + Nicotinamide adenine dinucleotide phosphate in the cytoplasm. HOCR3_831, encoded by PA3106.
- 3-oxooctanoyl-acp + H+ + Nicotinamide adenine dinucleotide phosphate - reduced -> R-3-Hydroxyoctanoyl-acyl-carrier protein + Nicotinamide adenine dinucleotide phosphate in the cytoplasm. HOCR3_832, encoded by PA4148.
- 3-oxooctanoyl-acp + H+ + Nicotinamide adenine dinucleotide phosphate - reduced -> R-3-Hydroxyoctanoyl-acyl-carrier protein + Nicotinamide adenine dinucleotide phosphate in the cytoplasm. HOCR3_833, encoded by PA4162.
- 3-oxooctanoyl-acp + H+ + Nicotinamide adenine dinucleotide phosphate - reduced -> R-3-Hydroxyoctanoyl-acyl-carrier protein + Nicotinamide adenine dinucleotide phosphate in the cytoplasm. HOCR3_834, encoded by PA4786.
- 3-oxooctanoyl-acp + H+ + Nicotinamide adenine dinucleotide phosphate - reduced -> R-3-Hydroxyoctanoyl-acyl-carrier protein + Nicotinamide adenine dinucleotide phosphate in the cytoplasm. HOCR3_835, encoded by PA5524.
- R 3 Hydroxyhexanoyl acp C6H11O2X -> Trans Hex 2 enoyl acp C6H9OX + H2O in the cytoplasm. HHYHL2_797, encoded by fabZ [PA3645].
- 3 Oxohexanoyl acyl carrier protein C6H9O2X + H+ + Nicotinamide adenine dinucleotide phosphate - reduced -> R 3 Hydroxyhexanoyl acp C6H11O2X + Nicotinamide adenine dinucleotide phosphate in the cytoplasm. HHYR2_799, encoded by fabG [PA2967].
- 3 Oxohexanoyl acyl carrier protein C6H9O2X + H+ + Nicotinamide adenine dinucleotide phosphate - reduced -> R 3 Hydroxyhexanoyl acp C6H11O2X + Nicotinamide adenine dinucleotide phosphate in the cytoplasm. HHYR2_800, encoded by PA3106.
- 3 Oxohexanoyl acyl carrier protein C6H9O2X + H+ + Nicotinamide adenine dinucleotide phosphate - reduced -> R 3 Hydroxyhexanoyl acp C6H11O2X + Nicotinamide adenine dinucleotide phosphate in the cytoplasm. HHYR2_801, encoded by PA4148.
- 3 Oxohexanoyl acyl carrier protein C6H9O2X + H+ + Nicotinamide adenine dinucleotide phosphate - reduced -> R 3 Hydroxyhexanoyl acp C6H11O2X + Nicotinamide adenine dinucleotide phosphate in the cytoplasm. HHYR2_802, encoded by PA4162.
- 3 Oxohexanoyl acyl carrier protein C6H9O2X + H+ + Nicotinamide adenine dinucleotide phosphate - reduced -> R 3 Hydroxyhexanoyl acp C6H11O2X + Nicotinamide adenine dinucleotide phosphate in the cytoplasm. HHYR2_803, encoded by PA4786.
- 3 Oxohexanoyl acyl carrier protein C6H9O2X + H+ + Nicotinamide adenine dinucleotide phosphate - reduced -> R 3 Hydroxyhexanoyl acp C6H11O2X + Nicotinamide adenine dinucleotide phosphate in the cytoplasm. HHYR2_804, encoded by PA5524.
- 3R 3 Hydroxybutanoyl acyl carrier protein C4H7O2X -> But 2 enoyl acyl carrier protein C4H5OX + H2O in the cytoplasm. HBUHL1_748, encoded by fabZ [PA3645].
- Acetoacetyl-ACP + H+ + Nicotinamide adenine dinucleotide phosphate - reduced -> 3R 3 Hydroxybutanoyl acyl carrier protein C4H7O2X + Nicotinamide adenine dinucleotide phosphate in the cytoplasm. HBUR1_750, encoded by fabG [PA2967].
- Acetoacetyl-ACP + H+ + Nicotinamide adenine dinucleotide phosphate - reduced -> 3R 3 Hydroxybutanoyl acyl carrier protein C4H7O2X + Nicotinamide adenine dinucleotide phosphate in the cytoplasm. HBUR1_751, encoded by PA3106.
- Acetoacetyl-ACP + H+ + Nicotinamide adenine dinucleotide phosphate - reduced -> 3R 3 Hydroxybutanoyl acyl carrier protein C4H7O2X + Nicotinamide adenine dinucleotide phosphate in the cytoplasm. HBUR1_752, encoded by PA4148.
- Acetoacetyl-ACP + H+ + Nicotinamide adenine dinucleotide phosphate - reduced -> 3R 3 Hydroxybutanoyl acyl carrier protein C4H7O2X + Nicotinamide adenine dinucleotide phosphate in the cytoplasm. HBUR1_753, encoded by PA4162.
- Acetoacetyl-ACP + H+ + Nicotinamide adenine dinucleotide phosphate - reduced -> 3R 3 Hydroxybutanoyl acyl carrier protein C4H7O2X + Nicotinamide adenine dinucleotide phosphate in the cytoplasm. HBUR1_754, encoded by PA4786.
- Acetoacetyl-ACP + H+ + Nicotinamide adenine dinucleotide phosphate - reduced -> 3R 3 Hydroxybutanoyl acyl carrier protein C4H7O2X + Nicotinamide adenine dinucleotide phosphate in the cytoplasm. HBUR1_755, encoded by PA5524.
- Acetyl-ACP + H+ + Malonyl-[acyl-carrier protein] -> ACP + Acetoacetyl-ACP + CO2 in the cytoplasm. ACMAT1_65, encoded by fabF1 [PA2965].
- Acetyl-ACP + H+ + Malonyl-[acyl-carrier protein] -> ACP + Acetoacetyl-ACP + CO2 in the cytoplasm. ACMAT1_66, encoded by PA5174.
- Acetyl-ACP + uacman_2NAc3NA -> ACP + uacman_2NAc3NAcA in the cytoplasm. UACMANAc2_1504, encoded by wbpD [PA3156].
- uacman_2NAc3NAcA + udcppfm -> udcppfmm + UMP C9H11N2O9P in the cytoplasm. MMFNAcPPUNDs, encoded by wbpH [PA3149].
- udcppfmm -> Undecaprenyl diphosphate in the cytoplasm. DM_udcppfmm_c, no gene assigned. Closed in the default model.
- Acetyl-ACP + uacman_2NAc3NA -> ACP + uacman_2NAc3NAcA in the cytoplasm. UACMANAc2_1505, encoded by PA3157.
- H+ + Malonyl-[acyl-carrier protein] -> Acetyl-ACP + CO2 in the cytoplasm. MACPD_939, encoded by fabF1 [PA2965].
- H+ + maln -> Acetate + CO2 in the cytoplasm. MALNDC, encoded by mdcA [PA0208] and mdcC [PA0210] and mdcD [PA0211] and mdcE [PA0212].
- GDP D mannose C16H23N5O16P2 + Phosphate -> GDP C10H12N5O11P2 + H+ + D-Mannose 1-phosphate in the cytoplasm. MAN1PT2_r_b_952, encoded by pslB [PA2232].
- GDP C10H12N5O11P2 + H+ + D-Mannose 1-phosphate -> GDP D mannose C16H23N5O16P2 + Phosphate in the cytoplasm. MAN1PT2_r_f_951, encoded by pslB [PA2232].
- GDP C10H12N5O11P2 + H+ + D-Mannose 1-phosphate -> GDP D mannose C16H23N5O16P2 + Phosphate in the cytoplasm. MAN1PT2_r_f_953, encoded by algA [PA3551].
- GDP C10H12N5O11P2 + H+ + D-Mannose 1-phosphate -> GDP D mannose C16H23N5O16P2 + Phosphate in the cytoplasm. MAN1PT2_r_f_955, encoded by wbpW [PA5452].
- GDP D mannose C16H23N5O16P2 + Phosphate -> GDP C10H12N5O11P2 + H+ + D-Mannose 1-phosphate in the cytoplasm. MAN1PT2_r_b_954, encoded by algA [PA3551].
- GDP D mannose C16H23N5O16P2 + Phosphate -> GDP C10H12N5O11P2 + H+ + D-Mannose 1-phosphate in the cytoplasm. MAN1PT2_r_b_956, encoded by wbpW [PA5452].
- D-Malate + Nicotinamide adenine dinucleotide -> CO2 + Nicotinamide adenine dinucleotide - reduced + Pyruvate in the cytoplasm. ME1x_D, encoded by leuB [PA3118].
- H+ + Nicotinate + 5-Phospho-alpha-D-ribose 1-diphosphate -> Nicotinate D-ribonucleotide + Diphosphate in the cytoplasm. NAPRT_1039, encoded by pncB2 [PA4376].
- ATP C10H12N5O13P3 + H+ + Nicotinate D-ribonucleotide -> Deamino-NAD+ + Diphosphate in the cytoplasm. NNAT, encoded by nadD [PA4006].
- H+ + Nicotinate + 5-Phospho-alpha-D-ribose 1-diphosphate -> Nicotinate D-ribonucleotide + Diphosphate in the cytoplasm. NAPRT_1040, encoded by pncB1 [PA4919].
- GTP C10H12N5O14P3 + H2O -> Guanosine + Inorganic triphosphate in the cytoplasm. NTPTP2_1096, encoded by dgt [PA1124].
- GTP C10H12N5O14P3 + H2O -> Guanosine + Inorganic triphosphate in the cytoplasm. NTPTP2_1097, encoded by PA3043.
- 3-Octaprenyl-4-hydroxybenzoate + H+ -> 2-Octaprenylphenol + CO2 in the cytoplasm. OPHBDC_1117, encoded by PA0254.
- 2-Octaprenylphenol + 0.5 O2 -> 2-Octaprenyl-6-hydroxyphenol in the cytoplasm. OPHHX_1119, encoded by ubiB [PA5065].
- 2-Octaprenylphenol + 0.5 O2 -> 2-Octaprenyl-6-hydroxyphenol in the cytoplasm. OPHHX_1120, encoded by PA5236.
- 3-Octaprenyl-4-hydroxybenzoate + H+ -> 2-Octaprenylphenol + CO2 in the cytoplasm. OPHBDC_1118, encoded by PA5237.
- 2-Phosphoglycolate + H2O -> Glycolate C2H3O3 + Phosphate in the cytoplasm. PGLYCP_1204, encoded by PA0608.
- 2-Phosphoglycolate + H2O -> Glycolate C2H3O3 + Phosphate in the cytoplasm. PGLYCP_1205, encoded by PA3172.
- 2-Phosphoglycolate + H2O -> Glycolate C2H3O3 + Phosphate in the cytoplasm. PGLYCP_1206, encoded by PA3941.
- Adenosine + H2O -> Adenine + D-Ribose in the cytoplasm. PNS1, encoded by nuh [PA0143].
- H2O + Inosine -> Hypoxanthine + D-Ribose in the cytoplasm. PNS3, encoded by nuh [PA0143].
- H2O + Hypoxanthine + Nicotinamide adenine dinucleotide -> H+ + Nicotinamide adenine dinucleotide - reduced + Xanthine in the cytoplasm. XANDa_1590, encoded by xdhB [PA1523].
- Ammonia + Xanthine -> Guanine + H2O in the cytoplasm. GUADr_b_741, encoded by PA0134.
- Guanine + H2O -> Ammonia + Xanthine in the cytoplasm. GUADr_f_740, encoded by PA0134.
- Ammonia + Xanthine -> Guanine + H2O in the cytoplasm. GUADr_b_743, encoded by PA1521.
- Guanine + H2O -> Ammonia + Xanthine in the cytoplasm. GUADr_f_742, encoded by PA1521.
- H2O + Nicotinamide adenine dinucleotide + Xanthine -> H+ + Nicotinamide adenine dinucleotide - reduced + Urate C5H4N4O3 in the cytoplasm. XANDb_1592, encoded by xdhB [PA1523].
- H2O + Nicotinamide adenine dinucleotide + Xanthine -> H+ + Nicotinamide adenine dinucleotide - reduced + Urate C5H4N4O3 in the cytoplasm. XANDb_1593, encoded by xdhA [PA1524].
- H2O + Hypoxanthine + Nicotinamide adenine dinucleotide -> H+ + Nicotinamide adenine dinucleotide - reduced + Xanthine in the cytoplasm. XANDa_1591, encoded by xdhA [PA1524].
- 4-Hydroxybenzoate + H+ + Nicotinamide adenine dinucleotide phosphate - reduced + O2 -> 3,4-Dihydroxybenzoate + H2O + Nicotinamide adenine dinucleotide phosphate in the cytoplasm. POBA, encoded by pobA [PA0247].
- 3,4-Dihydroxybenzoate + O2 -> 3cmuc + 2 H+ in the cytoplasm. PCAHG, encoded by pcaH [PA0153] and pcaG [PA0154].
- 1-(5-Phosphoribosyl)-5-[(5-phosphoribosylamino)methylideneamino]imidazole-4-carboxamide -> 5-[(5-phospho-1-deoxyribulos-1-ylamino)methylideneamino]-1-(5-phosphoribosyl)imidazole-4-carboxamide in the cytoplasm. PRMICIi, encoded by hisA [PA5141].
- Flavin adenine dinucleotide oxidized + H2O + L-Proline -> Flavin adenine dinucleotide reduced + L-Glutamate 5-semialdehyde in the cytoplasm. PUTA, encoded by putA [PA0782].
- L-Glutamate 5-semialdehyde + H2O + Nicotinamide adenine dinucleotide -> L-Glutamate + 2 H+ + Nicotinamide adenine dinucleotide - reduced in the cytoplasm. GSADH, encoded by putA [PA0782].
- ADP C10H12N5O10P2 + H+ + Phosphoenolpyruvate -> ATP C10H12N5O13P3 + Pyruvate in the cytoplasm. PYK_1317, encoded by pykF [PA1498].
- ADP C10H12N5O10P2 + H+ + Phosphoenolpyruvate -> ATP C10H12N5O13P3 + Pyruvate in the cytoplasm. PYK_1318, encoded by pykA [PA4329].
- H2O + O2 + Sarcosine C3H7NO2 -> Formaldehyde + Glycine + Hydrogen peroxide in the cytoplasm. SARCO, encoded by soxB [PA5416] and soxD [PA5417] and soxA [PA5418] and soxG [PA5419].
- Formaldehyde + H2O + Nicotinamide adenine dinucleotide -> Formate + 2 H+ + Nicotinamide adenine dinucleotide - reduced in the cytoplasm. ALDD1x, encoded by fdhA [PA5421].
- 2 H+ + 2 o2 -> Hydrogen peroxide + O2 in the cytoplasm. SOD_1372, encoded by sodB [PA4366].
- 2 H+ + 2 o2 -> Hydrogen peroxide + O2 in the cytoplasm. SOD_1373, encoded by sodM [PA4468].
- Flavin adenine dinucleotide oxidized + H2O + Spermidine -> 1 3 Diaminopropane C3H12N2 + 4-Aminobutanal + Flavin adenine dinucleotide reduced in the cytoplasm. SPMDDH, encoded by spdH [PA3713].
- 4-Aminobutanal + H2O + Nicotinamide adenine dinucleotide -> 4-Aminobutanoate + 2 H+ + Nicotinamide adenine dinucleotide - reduced in the cytoplasm. ABUTD_46, encoded by PA0219.
- 4-Aminobutanal + H2O + Nicotinamide adenine dinucleotide -> 4-Aminobutanoate + 2 H+ + Nicotinamide adenine dinucleotide - reduced in the cytoplasm. ABUTD_47, encoded by PA5312.
- 4-Aminobutanal -> 1pyrr + H+ + H2O in the cytoplasm. 4ABUTNC, no gene assigned.
- 1pyrr + 2 H2O + Nicotinamide adenine dinucleotide -> 4-Aminobutanoate + H+ + Nicotinamide adenine dinucleotide - reduced in the cytoplasm. 1PYRRD, encoded by betB [PA5373].
- ATP C10H12N5O13P3 + Coenzyme A + O-Succinylbenzoate -> AMP C10H12N5O7P + Diphosphate + O-Succinylbenzoyl-CoA in the cytoplasm. SUCBZL_1385, encoded by PA1215.
- ATP C10H12N5O13P3 + Coenzyme A + O-Succinylbenzoate -> AMP C10H12N5O7P + Diphosphate + O-Succinylbenzoyl-CoA in the cytoplasm. SUCBZL_1386, encoded by PA1617.
- ATP C10H12N5O13P3 + Coenzyme A + O-Succinylbenzoate -> AMP C10H12N5O7P + Diphosphate + O-Succinylbenzoyl-CoA in the cytoplasm. SUCBZL_1387, encoded by PA2557.
- ATP C10H12N5O13P3 + Coenzyme A + O-Succinylbenzoate -> AMP C10H12N5O7P + Diphosphate + O-Succinylbenzoyl-CoA in the cytoplasm. SUCBZL_1388, encoded by fadD1 [PA3299].
- ATP C10H12N5O13P3 + Coenzyme A + O-Succinylbenzoate -> AMP C10H12N5O7P + Diphosphate + O-Succinylbenzoyl-CoA in the cytoplasm. SUCBZL_1389, encoded by fadD2 [PA3300].
- ATP C10H12N5O13P3 + Coenzyme A + O-Succinylbenzoate -> AMP C10H12N5O7P + Diphosphate + O-Succinylbenzoyl-CoA in the cytoplasm. SUCBZL_1390, encoded by PA3860.
- ATP C10H12N5O13P3 + Coenzyme A + O-Succinylbenzoate -> AMP C10H12N5O7P + Diphosphate + O-Succinylbenzoyl-CoA in the cytoplasm. SUCBZL_1391, encoded by PA3924.
- ATP C10H12N5O13P3 + Coenzyme A + O-Succinylbenzoate -> AMP C10H12N5O7P + Diphosphate + O-Succinylbenzoyl-CoA in the cytoplasm. SUCBZL_1392, encoded by PA4198.
- Nicotinamide adenine dinucleotide + Nicotinamide adenine dinucleotide phosphate - reduced -> Nicotinamide adenine dinucleotide - reduced + Nicotinamide adenine dinucleotide phosphate in the cytoplasm. THD5, encoded by pntAA [PA0195] and pntB [PA0196].
- Nicotinamide adenine dinucleotide + O-Phospho-4-hydroxy-L-threonine -> amopbut__L + H+ + Nicotinamide adenine dinucleotide - reduced in the cytoplasm. THPDH, encoded by pdxA [PA0593].
- DTTP C10H13N2O14P3 + H2O -> DTDP C10H13N2O11P2 + H+ + Phosphate in the cytoplasm. THTRIi, encoded by hisE [PA5067].
- 2-Methyl-4-amino-5-hydroxymethylpyrimidine diphosphate + 4-Methyl-5-(2-phosphoethyl)-thiazole + H+ -> Diphosphate + Thiamin monophosphate in the cytoplasm. TMPPP_1455, encoded by thiE [PA3976].
- ATP C10H12N5O13P3 + Thiamin monophosphate -> ADP C10H12N5O10P2 + Thiamine diphosphate in the cytoplasm. TMPKr_f, encoded by thiL [PA4051].
- ADP C10H12N5O10P2 + Thiamine diphosphate -> ATP C10H12N5O13P3 + Thiamin monophosphate in the cytoplasm. TMPKr_b, encoded by thiL [PA4051].
- 2-Methyl-4-amino-5-hydroxymethylpyrimidine diphosphate + 4-Methyl-5-(2-phosphoethyl)-thiazole + H+ -> Diphosphate + Thiamin monophosphate in the cytoplasm. TMPPP_1456, encoded by PA4400.
- Maltose C12H22O11 -> Trehalose in the cytoplasm. TREHS, encoded by PA2152.
- H+ + Nicotinamide adenine dinucleotide phosphate - reduced + UDP N acetyl D galactosamine C17H25N3O17P2 -> H2O + Nicotinamide adenine dinucleotide phosphate + uacfuc in the cytoplasm. UACFUCs, encoded by wbpK [PA3146] and wbpB [PA3158].
- uacfuc + Undecaprenyl phosphate -> udcppf + UMP C9H11N2O9P in the cytoplasm. FUCNAcPPUNDs, encoded by wbpL [PA3145].
- uacman_2NAc_ASTER_A + udcppf -> udcppfm + UMP C9H11N2O9P in the cytoplasm. MFNAcPPUNDs, encoded by wbpJ [PA3147].
- Ammonium + UDP-N-acetyl-D-mannosamine -> H+ + uacman3N in the cytoplasm. UACMAN3Ns, encoded by wbpE [PA3155].
- uacman3N -> H+ + uacman_2NAc3NA in the cytoplasm. UACMAN3ND, encoded by wbpA [PA3159].
- uacman_2NAc3NA -> uacman_2NAc_ASTER_A in the cytoplasm. UACMAN_ASTER_s, no gene assigned.
- ATP C10H12N5O13P3 + Undecaprenol -> ADP C10H12N5O10P2 + H+ + Undecaprenyl phosphate in the cytoplasm. UDCPK, encoded by bacA [PA1959].
- UDP-N-acetyl-D-glucosamine + Undecaprenyl phosphate -> glcnacppund + UMP C9H11N2O9P in the cytoplasm. GLCNACPPUNDs, encoded by wbpL [PA3145].
- ATP C10H12N5O13P3 + D-Xylulose -> ADP C10H12N5O10P2 + H+ + D-Xylulose 5-phosphate in the cytoplasm. XYLK_1606, encoded by mtlY [PA2343].
- ATP C10H12N5O13P3 + D-Xylulose -> ADP C10H12N5O10P2 + H+ + D-Xylulose 5-phosphate in the cytoplasm. XYLK_1607, encoded by PA3024.
- 1,5-Diaminopentane + O2 -> H+ + Hydrogen peroxide + Ammonium + Piperideine in the cytoplasm. DIAOX, no gene assigned.
- 2 H2O + Piperideine -> damval in the cytoplasm. DAMVALs, no gene assigned.
- H2O + Ammonium -> H+ + Ammonium hydroxide in the cytoplasm. NH4OHD_b, no gene assigned.
- H+ + Ammonium hydroxide -> H2O + Ammonium in the cytoplasm. NH4OHD_f, no gene assigned.
- 2 2-Nitropropane + O2 -> 2 Acetone + 2 H+ + 2 Nitrite in the cytoplasm. 2NPDO_f, encoded by PA1024.
- 2 Acetone + 2 H+ + 2 Nitrite -> 2 2-Nitropropane + O2 in the cytoplasm. 2NPDO_b, encoded by PA1024.
- 4 H+ + 3 Nicotinamide adenine dinucleotide - reduced + Nitrite -> H2O + 3 Nicotinamide adenine dinucleotide + Ammonium hydroxide in the cytoplasm. ANO2i, encoded by nirD [PA1780] and nirB [PA1781].
- 5678thh -> 78dhp + H2O in the cytoplasm. 4AHD_f, encoded by phhB [PA0871].
- 78dhp + H2O -> 5678thh in the cytoplasm. 4AHD_b, encoded by phhB [PA0871].
- 4-Hydroxyphenylacetate + H+ + Nicotinamide adenine dinucleotide - reduced + O2 -> 3-4-Dihydroxyphenylacetate + H2O + Nicotinamide adenine dinucleotide in the cytoplasm. 4HPHAC3MO_f, encoded by hpaA [PA4091] and hpaC [PA4092].
- 3-4-Dihydroxyphenylacetate + H2O + Nicotinamide adenine dinucleotide -> 4-Hydroxyphenylacetate + H+ + Nicotinamide adenine dinucleotide - reduced + O2 in the cytoplasm. 4HPHAC3MO_b, encoded by hpaA [PA4091] and hpaC [PA4092].
- 3-4-Dihydroxyphenylacetate + O2 -> 5cm2hms + 2 H+ in the cytoplasm. HMPCCDO_f, encoded by hpcB [PA4124].
- 5cm2hms + H2O + Nicotinamide adenine dinucleotide -> 5cm2hm + H+ + Nicotinamide adenine dinucleotide - reduced in the cytoplasm. 5CM2HMSDH_f, encoded by hpcC [PA4123].
- 5cm2hm + H+ + Nicotinamide adenine dinucleotide - reduced -> 5cm2hms + H2O + Nicotinamide adenine dinucleotide in the cytoplasm. 5CM2HMSDH_b, encoded by hpcC [PA4123].
- 5cm2hms + 2 H+ -> 3-4-Dihydroxyphenylacetate + O2 in the cytoplasm. HMPCCDO_b, encoded by hpcB [PA4124].
- 5-amino-1-(5-phospho-D-ribosyl)imidazole + CO2 -> 5-amino-1-(5-phospho-D-ribosyl)imidazole-4-carboxylate + H+ in the cytoplasm. AIRCr_f_133, encoded by purK [PA5425].
- 5-amino-1-(5-phospho-D-ribosyl)imidazole-4-carboxylate + H+ -> 5-amino-1-(5-phospho-D-ribosyl)imidazole + CO2 in the cytoplasm. AIRCr_b_134, encoded by purK [PA5425].
- 5-amino-1-(5-phospho-D-ribosyl)imidazole + CO2 -> 5-amino-1-(5-phospho-D-ribosyl)imidazole-4-carboxylate + H+ in the cytoplasm. AIRCr_f_135, encoded by purE [PA5426].
- 5-amino-1-(5-phospho-D-ribosyl)imidazole-4-carboxylate + H+ -> 5-amino-1-(5-phospho-D-ribosyl)imidazole + CO2 in the cytoplasm. AIRCr_b_136, encoded by purE [PA5426].
- Arsenate AsHO4 + gtd -> Arsenate ion + gtdss in the cytoplasm. Arsanate reductase, encoded by PA0950.
- Arsenate ion + gtdss -> Arsenate AsHO4 + gtd in the cytoplasm. Arsanate reductase, encoded by PA0950.
- benz -> Benzaldehyde + CO2 in the cytoplasm. BENZ_f, encoded by mdlC [PA4901].
- Benzaldehyde + CO2 -> benz in the cytoplasm. BENZ_b, encoded by mdlC [PA4901].
- btd__RR + Nicotinamide adenine dinucleotide -> R Acetoin C4H8O2 + H+ + Nicotinamide adenine dinucleotide - reduced in the cytoplasm. BTDD__RR_f, encoded by PA4153.
- R Acetoin C4H8O2 + H+ + Nicotinamide adenine dinucleotide - reduced -> btd__RR + Nicotinamide adenine dinucleotide in the cytoplasm. BTDD__RR_b, encoded by PA4153.
- O-Acetyl-L-serine + Hydrogen sulfide -> Acetate + L-Cysteine in the cytoplasm. CYSS_393, encoded by cysM [PA0932].
- O-Acetyl-L-serine + Hydrogen sulfide -> Acetate + L-Cysteine in the cytoplasm. CYSS_394, encoded by PA2104.
- O-Acetyl-L-serine + Hydrogen sulfide -> Acetate + L-Cysteine in the cytoplasm. CYSS_395, encoded by cysK [PA2709].
- 3-Dehydroquinate -> 3-Dehydroshikimate + H2O in the cytoplasm. DHQD1_f_461, encoded by aroQ2 [PA0245].
- 3-Dehydroshikimate + H2O -> 3-Dehydroquinate in the cytoplasm. DHQD1_b_462, encoded by aroQ2 [PA0245].
- 3-Dehydroquinate -> 3-Dehydroshikimate + H2O in the cytoplasm. DHQD1_f_463, encoded by aroQ1 [PA4846].
- 3-Dehydroshikimate + H2O -> 3-Dehydroquinate in the cytoplasm. DHQD1_b_464, encoded by aroQ1 [PA4846].
- 3-Dehydroshikimate + H+ + Nicotinamide adenine dinucleotide phosphate - reduced -> Nicotinamide adenine dinucleotide phosphate + Shikimate in the cytoplasm. SHK3D_f, encoded by aroE [PA0025].
- Nicotinamide adenine dinucleotide phosphate + Shikimate -> 3-Dehydroshikimate + H+ + Nicotinamide adenine dinucleotide phosphate - reduced in the cytoplasm. SHK3D_b, encoded by aroE [PA0025].
- 5,6-dihydrouracil + H2O -> N-Carbamoyl-beta-alanine + H+ in the cytoplasm. DIHYP_f, encoded by dht [PA0441].
- N-Carbamoyl-beta-alanine + H+ -> 5,6-dihydrouracil + H2O in the cytoplasm. DIHYP_b, encoded by dht [PA0441].
- (S)-3-Hydroxyacyl-CoA -> H2O + t2ecoa in the cytoplasm. ECOAHt2_f_483, encoded by PA1737.
- H2O + t2ecoa -> (S)-3-Hydroxyacyl-CoA in the cytoplasm. ECOAHt2_b_484, encoded by PA1737.
- (S)-3-Hydroxyacyl-CoA -> H2O + t2ecoa in the cytoplasm. ECOAHt2_f_485, encoded by faoA [PA3014].
- H2O + t2ecoa -> (S)-3-Hydroxyacyl-CoA in the cytoplasm. ECOAHt2_b_486, encoded by faoA [PA3014].
- N-Formimidoyl-L-glutamate + H2O -> Formamide + L-Glutamate in the cytoplasm. FGLU_527, encoded by PA3175.
- N-Formimidoyl-L-glutamate + H2O -> Formamide + L-Glutamate in the cytoplasm. FGLU_528, encoded by hutG [PA5091].
- N-Formimidoyl-L-glutamate + H2O -> N-Formyl-L-glutamate + H+ + Ammonia in the cytoplasm. FORMD_f, encoded by PA5106.
- N-Formyl-L-glutamate + H+ + Ammonia -> N-Formimidoyl-L-glutamate + H2O in the cytoplasm. FORMD_b, encoded by PA5106.
- ATP C10H12N5O13P3 + D-Fructose -> ADP C10H12N5O10P2 + D-Fructose 6-phosphate + H+ in the cytoplasm. FRUK, encoded by mtlZ [PA2344].
- D-Glucose 6-phosphate + Nicotinamide adenine dinucleotide phosphate -> 6-phospho-D-glucono-1,5-lactone + H+ + Nicotinamide adenine dinucleotide phosphate - reduced in the cytoplasm. G6PDHy_f_567, encoded by zwf [PA3183].
- 6-phospho-D-glucono-1,5-lactone + H+ + Nicotinamide adenine dinucleotide phosphate - reduced -> D-Glucose 6-phosphate + Nicotinamide adenine dinucleotide phosphate in the cytoplasm. G6PDHy_b_568, encoded by zwf [PA3183].
- D-Glucose 6-phosphate + Nicotinamide adenine dinucleotide phosphate -> 6-phospho-D-glucono-1,5-lactone + H+ + Nicotinamide adenine dinucleotide phosphate - reduced in the cytoplasm. G6PDHy_f_569, encoded by PA5439.
- 6-phospho-D-glucono-1,5-lactone + H+ + Nicotinamide adenine dinucleotide phosphate - reduced -> D-Glucose 6-phosphate + Nicotinamide adenine dinucleotide phosphate in the cytoplasm. G6PDHy_b_570, encoded by PA5439.
- D-Glucose 6-phosphate -> D-Glucose 1-phosphate in the cytoplasm. PGMT_b_1210, encoded by pgm [PA5131].
- D-Glucose 1-phosphate -> D-Glucose 6-phosphate in the cytoplasm. PGMT_f_1209, encoded by pgm [PA5131].
- D-Glucose 6-phosphate -> D-Glucose 1-phosphate in the cytoplasm. PGMT_b_1212, encoded by algC [PA5322].
- D-Glucose 1-phosphate -> D-Glucose 6-phosphate in the cytoplasm. PGMT_f_1211, encoded by algC [PA5322].
- L-Histidine -> Ammonium + Urocanate C6H5N2O2 in the cytoplasm. HISD1r_f_808, encoded by PA5093.
- Ammonium + Urocanate C6H5N2O2 -> L-Histidine in the cytoplasm. HISD1r_b_809, encoded by PA5093.
- L-Histidine -> Ammonium + Urocanate C6H5N2O2 in the cytoplasm. HISD1r_f_810, encoded by hutH [PA5098].
- Ammonium + Urocanate C6H5N2O2 -> L-Histidine in the cytoplasm. HISD1r_b_811, encoded by hutH [PA5098].
- ATP C10H12N5O13P3 + L-Histidine + TRNA(His) -> AMP C10H12N5O7P + L-Histidyl-tRNA(His) + Diphosphate in the cytoplasm. HISTRS_815, encoded by hisS [PA3802].
- ATP C10H12N5O13P3 + L-Histidine + TRNA(His) -> AMP C10H12N5O7P + L-Histidyl-tRNA(His) + Diphosphate in the cytoplasm. HISTRS_816, encoded by PA4939.
- H2O + L-Lactaldehyde + Nicotinamide adenine dinucleotide -> 2 H+ + L-Lactate + Nicotinamide adenine dinucleotide - reduced in the cytoplasm. LCAD_f_905, encoded by PA0219.
- 2 H+ + L-Lactate + Nicotinamide adenine dinucleotide - reduced -> H2O + L-Lactaldehyde + Nicotinamide adenine dinucleotide in the cytoplasm. LCAD_b_906, encoded by PA0219.
- H2O + L-Lactaldehyde + Nicotinamide adenine dinucleotide -> 2 H+ + L-Lactate + Nicotinamide adenine dinucleotide - reduced in the cytoplasm. LCAD_f_907, encoded by adhC [PA3629].
- 2 H+ + L-Lactate + Nicotinamide adenine dinucleotide - reduced -> H2O + L-Lactaldehyde + Nicotinamide adenine dinucleotide in the cytoplasm. LCAD_b_908, encoded by adhC [PA3629].
- H2O + L-Lactaldehyde + Nicotinamide adenine dinucleotide -> 2 H+ + L-Lactate + Nicotinamide adenine dinucleotide - reduced in the cytoplasm. LCAD_f_909, encoded by PA5312.
- 2 H+ + L-Lactate + Nicotinamide adenine dinucleotide - reduced -> H2O + L-Lactaldehyde + Nicotinamide adenine dinucleotide in the cytoplasm. LCAD_b_910, encoded by PA5312.
- L Methionine S oxide C5H11NO3S + Reduced thioredoxin -> H2O + L-Methionine + Oxidized thioredoxin in the cytoplasm. METSR__S1, encoded by msrA [PA5018].
- 2 H+ + Adenosine 3',5'-bisphosphate + Sulfite + Oxidized thioredoxin -> 3'-Phosphoadenylyl sulfate + Reduced thioredoxin in the cytoplasm. PASR_b, encoded by cysH [PA1756].
- 3'-Phosphoadenylyl sulfate + Reduced thioredoxin -> 2 H+ + Adenosine 3',5'-bisphosphate + Sulfite + Oxidized thioredoxin in the cytoplasm. PASR_f, encoded by cysH [PA1756].
- 4 H+ + 3 Nicotinamide adenine dinucleotide phosphate - reduced + Sulfite -> 3 H2O + Hydrogen sulfide + 3 Nicotinamide adenine dinucleotide phosphate in the cytoplasm. SULR_b_1404, encoded by cysI [PA1838].
- 3 H2O + Hydrogen sulfide + 3 Nicotinamide adenine dinucleotide phosphate -> 4 H+ + 3 Nicotinamide adenine dinucleotide phosphate - reduced + Sulfite in the cytoplasm. SULR_f_1403, encoded by cysI [PA1838].
- 4 H+ + 3 Nicotinamide adenine dinucleotide phosphate - reduced + Sulfite -> 3 H2O + Hydrogen sulfide + 3 Nicotinamide adenine dinucleotide phosphate in the cytoplasm. SULR_b_1406, encoded by PA2906.
- 3 H2O + Hydrogen sulfide + 3 Nicotinamide adenine dinucleotide phosphate -> 4 H+ + 3 Nicotinamide adenine dinucleotide phosphate - reduced + Sulfite in the cytoplasm. SULR_f_1405, encoded by PA2906.
- 4 H+ + 3 Nicotinamide adenine dinucleotide phosphate - reduced + Sulfite -> 3 H2O + Hydrogen sulfide + 3 Nicotinamide adenine dinucleotide phosphate in the cytoplasm. SULR_b_1408, encoded by PA4130.
- 3 H2O + Hydrogen sulfide + 3 Nicotinamide adenine dinucleotide phosphate -> 4 H+ + 3 Nicotinamide adenine dinucleotide phosphate - reduced + Sulfite in the cytoplasm. SULR_f_1407, encoded by PA4130.
- H+ + Nicotinamide adenine dinucleotide phosphate - reduced + Oxidized thioredoxin -> Nicotinamide adenine dinucleotide phosphate + Reduced thioredoxin in the cytoplasm. TRDR_1459, encoded by trxB2 [PA0849].
- H+ + Nicotinamide adenine dinucleotide phosphate - reduced + Oxidized thioredoxin -> Nicotinamide adenine dinucleotide phosphate + Reduced thioredoxin in the cytoplasm. TRDR_1460, encoded by trxB1 [PA2616].
- D-Mannitol + Nicotinamide adenine dinucleotide -> D-Fructose + H+ + Nicotinamide adenine dinucleotide - reduced in the cytoplasm. MNLDH_f, encoded by mtlD [PA2342].
- D-Fructose + H+ + Nicotinamide adenine dinucleotide - reduced -> D-Mannitol + Nicotinamide adenine dinucleotide in the cytoplasm. MNLDH_b, encoded by mtlD [PA2342].
- 2 H+ + Nicotinamide adenine dinucleotide - reduced + O2 + Precorrin 3 A -> H2O + Nicotinamide adenine dinucleotide + Precorrin 3B in the cytoplasm. P3Bs_f_1135, encoded by cysI [PA1838].
- H2O + Nicotinamide adenine dinucleotide + Precorrin 3B -> 2 H+ + Nicotinamide adenine dinucleotide - reduced + O2 + Precorrin 3 A in the cytoplasm. P3Bs_b_1136, encoded by cysI [PA1838].
- 2 H+ + Nicotinamide adenine dinucleotide - reduced + O2 + Precorrin 3 A -> H2O + Nicotinamide adenine dinucleotide + Precorrin 3B in the cytoplasm. P3Bs_f_1137, encoded by PA2906.
- H2O + Nicotinamide adenine dinucleotide + Precorrin 3B -> 2 H+ + Nicotinamide adenine dinucleotide - reduced + O2 + Precorrin 3 A in the cytoplasm. P3Bs_b_1138, encoded by PA2906.
- 2 H+ + Nicotinamide adenine dinucleotide - reduced + O2 + Precorrin 3 A -> H2O + Nicotinamide adenine dinucleotide + Precorrin 3B in the cytoplasm. P3Bs_f_1139, encoded by PA4130.
- H2O + Nicotinamide adenine dinucleotide + Precorrin 3B -> 2 H+ + Nicotinamide adenine dinucleotide - reduced + O2 + Precorrin 3 A in the cytoplasm. P3Bs_b_1140, encoded by PA4130.
- Alpha-D-Ribose 5-phosphate -> 3,4-dihydroxy-2-butanone 4-phosphate + Formate + H+ in the cytoplasm. RIBB, encoded by ribB [PA4054].
- ATP C10H12N5O13P3 + H2O + Selenide -> AMP C10H12N5O7P + Phosphate + Selenophosphate in the cytoplasm. SELNPSr_f, encoded by selD [PA1642].
- AMP C10H12N5O7P + Phosphate + Selenophosphate -> ATP C10H12N5O13P3 + H2O + Selenide in the cytoplasm. SELNPSr_b, encoded by selD [PA1642].
- H+ + Nicotinamide adenine dinucleotide phosphate - reduced + ttda10CoA -> Nicotinamide adenine dinucleotide phosphate + tda10CoA in the cytoplasm. TTDA10COAR_f_1470, encoded by fadH1 [PA3092].
- Nicotinamide adenine dinucleotide phosphate + tda10CoA -> H+ + Nicotinamide adenine dinucleotide phosphate - reduced + ttda10CoA in the cytoplasm. TTDA10COAR_b_1471, encoded by fadH1 [PA3092].
- H+ + Nicotinamide adenine dinucleotide phosphate - reduced + ttda10CoA -> Nicotinamide adenine dinucleotide phosphate + tda10CoA in the cytoplasm. TTDA10COAR_f_1472, encoded by fadH2 [PA4814].
- Nicotinamide adenine dinucleotide phosphate + tda10CoA -> H+ + Nicotinamide adenine dinucleotide phosphate - reduced + ttda10CoA in the cytoplasm. TTDA10COAR_b_1473, encoded by fadH2 [PA4814].
- H+ + Nicotinamide adenine dinucleotide phosphate - reduced + ttda8CoA -> Nicotinamide adenine dinucleotide phosphate + tda8CoA in the cytoplasm. TTDA8COAR_f_1474, encoded by fadH1 [PA3092].
- Nicotinamide adenine dinucleotide phosphate + tda8CoA -> H+ + Nicotinamide adenine dinucleotide phosphate - reduced + ttda8CoA in the cytoplasm. TTDA8COAR_b_1475, encoded by fadH1 [PA3092].
- H+ + Nicotinamide adenine dinucleotide phosphate - reduced + ttda8CoA -> Nicotinamide adenine dinucleotide phosphate + tda8CoA in the cytoplasm. TTDA8COAR_f_1476, encoded by fadH2 [PA4814].
- Nicotinamide adenine dinucleotide phosphate + tda8CoA -> H+ + Nicotinamide adenine dinucleotide phosphate - reduced + ttda8CoA in the cytoplasm. TTDA8COAR_b_1477, encoded by fadH2 [PA4814].
- UDPglucose -> UDPgalactose in the cytoplasm. UDPG4E_f_1518, encoded by galE [PA1384].
- UDPgalactose -> UDPglucose in the cytoplasm. UDPG4E_b_1519, encoded by galE [PA1384].
- UDPglucose -> UDPgalactose in the cytoplasm. UDPG4E_f_1520, encoded by wbpM [PA3141].
- UDPgalactose -> UDPglucose in the cytoplasm. UDPG4E_b_1521, encoded by wbpM [PA3141].
- UDPglucose -> UDPgalactose in the cytoplasm. UDPG4E_f_1522, encoded by wbpK [PA3146].
- UDPgalactose -> UDPglucose in the cytoplasm. UDPG4E_b_1523, encoded by wbpK [PA3146].
- UDPglucose -> UDPgalactose in the cytoplasm. UDPG4E_f_1524, encoded by PA4068.
- UDPgalactose -> UDPglucose in the cytoplasm. UDPG4E_b_1525, encoded by PA4068.
- H2O + 2 Nicotinamide adenine dinucleotide + UDPglucose -> 3 H+ + 2 Nicotinamide adenine dinucleotide - reduced + UDP-D-glucuronate in the cytoplasm. UDPGD_f_1526, encoded by PA2022.
- 3 H+ + 2 Nicotinamide adenine dinucleotide - reduced + UDP-D-glucuronate -> H2O + 2 Nicotinamide adenine dinucleotide + UDPglucose in the cytoplasm. UDPGD_b_1527, encoded by PA2022.
- H2O + 2 Nicotinamide adenine dinucleotide + UDPglucose -> 3 H+ + 2 Nicotinamide adenine dinucleotide - reduced + UDP-D-glucuronate in the cytoplasm. UDPGD_f_1528, encoded by algD [PA3540].
- 3 H+ + 2 Nicotinamide adenine dinucleotide - reduced + UDP-D-glucuronate -> H2O + 2 Nicotinamide adenine dinucleotide + UDPglucose in the cytoplasm. UDPGD_b_1529, encoded by algD [PA3540].
- H2O + 2 Nicotinamide adenine dinucleotide + UDPglucose -> 3 H+ + 2 Nicotinamide adenine dinucleotide - reduced + UDP-D-glucuronate in the cytoplasm. UDPGD_f_1530, encoded by PA3559.
- 3 H+ + 2 Nicotinamide adenine dinucleotide - reduced + UDP-D-glucuronate -> H2O + 2 Nicotinamide adenine dinucleotide + UDPglucose in the cytoplasm. UDPGD_b_1531, encoded by PA3559.
- 5-Phospho-alpha-D-ribose 1-diphosphate + Uracil -> Diphosphate + UMP C9H11N2O9P in the cytoplasm. UPPRT_1547, encoded by pyrR [PA0403].
- 5-Phospho-alpha-D-ribose 1-diphosphate + Uracil -> Diphosphate + UMP C9H11N2O9P in the cytoplasm. UPPRT_1548, encoded by upp [PA4646].
- Alpha-D-Ribose 5-phosphate + Uracil -> H2O + Pseudouridine 5 phosphate C9H11N2O9P in the cytoplasm. YUMPS_f_1609, encoded by rluC [PA2975].
- H2O + Pseudouridine 5 phosphate C9H11N2O9P -> Alpha-D-Ribose 5-phosphate + Uracil in the cytoplasm. YUMPS_b_1610, encoded by rluC [PA2975].
- Alpha-D-Ribose 5-phosphate + Uracil -> H2O + Pseudouridine 5 phosphate C9H11N2O9P in the cytoplasm. YUMPS_f_1611, encoded by truA [PA3114].
- H2O + Pseudouridine 5 phosphate C9H11N2O9P -> Alpha-D-Ribose 5-phosphate + Uracil in the cytoplasm. YUMPS_b_1612, encoded by truA [PA3114].
- Alpha-D-Ribose 5-phosphate + Uracil -> H2O + Pseudouridine 5 phosphate C9H11N2O9P in the cytoplasm. YUMPS_f_1613, encoded by rluA [PA3246].
- H2O + Pseudouridine 5 phosphate C9H11N2O9P -> Alpha-D-Ribose 5-phosphate + Uracil in the cytoplasm. YUMPS_b_1614, encoded by rluA [PA3246].
- Alpha-D-Ribose 5-phosphate + Uracil -> H2O + Pseudouridine 5 phosphate C9H11N2O9P in the cytoplasm. YUMPS_f_1615, encoded by rluD [PA4544].
- H2O + Pseudouridine 5 phosphate C9H11N2O9P -> Alpha-D-Ribose 5-phosphate + Uracil in the cytoplasm. YUMPS_b_1616, encoded by rluD [PA4544].
- Alpha-D-Ribose 5-phosphate + Uracil -> H2O + Pseudouridine 5 phosphate C9H11N2O9P in the cytoplasm. YUMPS_f_1617, encoded by truB [PA4742].
- H2O + Pseudouridine 5 phosphate C9H11N2O9P -> Alpha-D-Ribose 5-phosphate + Uracil in the cytoplasm. YUMPS_b_1618, encoded by truB [PA4742].